Homologous recombination - Actinoplanes sp. NBRC 14428
KEGG pathway actr03440
Organism: Actinoplanes sp. NBRC 14428 (Prokaryotes > Bacteria > Actinomycetota > Actinoplanes)
Genes are placed on KEGG's reference pathway by orthology. The organism may not use every step.
Class: Genetic Information Processing > Replication and repair

Homologous recombination (HR) is essential for the accurate repair of DNA double-strand breaks (DSBs), potentially lethal lesions. HR takes place in the late S-G2 phase of the cell cycle and involves the generation of a single-stranded region of DNA, followed by strand invasion, formation of a Holliday junction, DNA synthesis using the intact strand as a template, branch migration and resolution. It is investigated that RecA/Rad51 family proteins play a central role. The breast cancer susceptibility protein Brca2 and the RecQ helicase BLM (Bloom syndrome mutated) are tumor suppressors that maintain genome integrity, at least in part, through HR.

Genes:
- ssb_1 (Asp14428_27300): single-stranded DNA-binding protein [K03111]
- ssb_2 (Asp14428_45460): single-stranded DNA-binding protein [K03111]
- ssb_3 (Asp14428_47520): single-stranded DNA-binding protein [K03111]
- recF (Asp14428_47100): DNA replication and repair protein RecF [K03629]
- recO (Asp14428_30010): DNA repair protein RecO [K03584]
- recR (Asp14428_50430): recombination protein RecR [K06187]
- recA (Asp14428_63130): protein RecA [K03553]
- Asp14428_24470: DNA polymerase I [K02335; EC 2.7.7.7]
- ruvA (Asp14428_71420): Holliday junction ATP-dependent DNA helicase RuvA [K03550]
- ruvB (Asp14428_71430): Holliday junction ATP-dependent DNA helicase RuvB [K03551; EC 5.6.2.4]
- ruvC (Asp14428_71410): crossover junction endodeoxyribonuclease RuvC [K01159; EC 3.1.21.10]
- recG (Asp14428_61370): ATP-dependent DNA helicase RecG [K03655; EC 5.6.2.4]
- dnaE_1 (Asp14428_25100): DNA polymerase III subunit alpha [K02337; EC 2.7.7.7]
- dnaN (Asp14428_47120): DNA polymerase III subunit beta [K02338; EC 2.7.7.7]
- holA (Asp14428_30580): hypothetical protein [K02340; EC 2.7.7.7]
- holB (Asp14428_43040): DNA polymerase III subunit delta' [K02341; EC 2.7.7.7]
- Asp14428_26250: hypothetical protein [K02342; EC 2.7.7.7]
- Asp14428_06970: iron transporter [K02339; EC 2.7.7.7]
